AGORA2 Escherichia coli 2865200: Transport, periplasmatic (part 1 of 6)
Organism: Escherichia coli 2865200
1159 reactions.

- 1,5-Diaminopentane [extracellular space] <=> 1,5-Diaminopentane [periplasm]. 1,5-Diaminopentane diffusion extracellular to periplasm, no gene assigned.
- 1,5-Diaminopentane [cytosol] + H+ [periplasm] + L-lysine [periplasm] <=> 1,5-Diaminopentane [periplasm] + H+ [cytosol] + L-lysine [cytosol]. Lysine/Cadaverine antiporter, periplasmatic, no gene assigned.
- H+ [periplasm] + L-lysine [periplasm] <=> H+ [cytosol] + L-lysine [cytosol]. L-lysine reversible transport via proton symport, periplasmatic, no gene assigned.
- H+ [periplasm] + L-lysine [cytosol] => H+ [cytosol] + L-lysine [periplasm]. L-lysine transport out via proton antiport (cytoplasm to extracellular), periplasmatic, no gene assigned.
- L-lysine [extracellular space] <=> L-lysine [periplasm]. L-lysine diffusion extracellular to periplasm, no gene assigned.
- 1,5-Diaminopentane [cytosol] => 1,5-Diaminopentane [periplasm]. 1,5-Diaminopentane (cadaverine) export, periplasmatic, no gene assigned.
- 1-hydroxy S-ibuprofen-glucuronide [extracellular space] <=> 1-hydroxy S-ibuprofen-glucuronide [periplasm]. 1-hydroxy S-ibuprofen-glucuronide diffusion extracellular to periplasm, no gene assigned.
- 1-hydroxy S-ibuprofen-glucuronide [periplasm] + H+ [periplasm] => 1-hydroxy S-ibuprofen-glucuronide [cytosol] + H+ [cytosol]. Glucuronate transport in via proton symport (in),1-hydroxy S-ibuprofen-glucuronide, periplasmatic, no gene assigned.
- 1-hydroxy S-ibuprofen [cytosol] => 1-hydroxy S-ibuprofen [periplasm]. beta-glucuronidase reaction product export,1-hydroxy S-ibuprofen, periplasmatic, no gene assigned.
- 1-hydroxy S-ibuprofen [extracellular space] <=> 1-hydroxy S-ibuprofen [periplasm]. 1-hydroxy S-ibuprofen diffusion extracellular to periplasm, no gene assigned.
- 1-OH-midazolam-glucuronide [extracellular space] <=> 1-OH-midazolam-glucuronide [periplasm]. 1-OH-midazolam-glucuronide diffusion extracellular to periplasm, no gene assigned.
- 1-OH-midazolam-glucuronide [periplasm] + H+ [periplasm] => 1-OH-midazolam-glucuronide [cytosol] + H+ [cytosol]. Glucuronate transport in via proton symport 1-OH-midazolam-glucuronide, periplasmatic, no gene assigned.
- 1-OH-midazolam [cytosol] => 1-OH-midazolam [periplasm]. beta-glucuronidase reaction product export 1-OH-midazolam, periplasmatic, no gene assigned.
- 1-OH-midazolam [extracellular space] <=> 1-OH-midazolam [periplasm]. 1-OH-midazolam diffusion extracellular to periplasm, no gene assigned.
- 2-Dehydro-3-deoxy-D-gluconate [extracellular space] <=> 2-Dehydro-3-deoxy-D-gluconate [periplasm]. 2-Dehydro-3-deoxy-D-gluconate diffusion extracellular to periplasm, no gene assigned.
- 2-Dehydro-3-deoxy-D-gluconate [periplasm] + H+ [periplasm] <=> 2-Dehydro-3-deoxy-D-gluconate [cytosol] + H+ [cytosol]. 2-dehydro-3-deoxy-D-gluconate transport via proton symport, reversible, periplasmatic, no gene assigned.
- 2-Demethylmenaquinone 8 [extracellular space] <=> 2-Demethylmenaquinone 8 [periplasm]. 2-Demethylmenaquinone 8 diffusion extracellular to periplasm, no gene assigned.
- 2-Demethylmenaquinone 8 [periplasm] + ATP [cytosol] + H2O [cytosol] => 2-Demethylmenaquinone 8 [cytosol] + ADP [cytosol] + H+ [cytosol] + phosphate [cytosol]. 2-Demethylmenaquinone 8 uptake via ABC transporter, periplasmatic, no gene assigned.
- 2-hydroxy-atorvastatin-acyl-glucuronide [extracellular space] <=> 2-hydroxy-atorvastatin-acyl-glucuronide [periplasm]. 2-hydroxy-atorvastatin-acyl-glucuronide diffusion extracellular to periplasm, no gene assigned.
- 2-hydroxy-atorvastatin-acyl-glucuronide [periplasm] + H+ [periplasm] => 2-hydroxy-atorvastatin-acyl-glucuronide [cytosol] + H+ [cytosol]. Glucuronate transport in via proton symport 2-hydroxy-atorvastatin-acyl-glucuronide, periplasmatic, no gene assigned.
- 2-hydroxy-atorvastatin-acid / ortho-hydroxy-atorvastatin acid [cytosol] => 2-hydroxy-atorvastatin-acid / ortho-hydroxy-atorvastatin acid [periplasm]. beta-glucuronidase reaction product export 2-hydroxy-atorvastatin-acid / ortho-hydroxy-atorvastatin acid, periplasmatic, no gene assigned.
- 2-hydroxy-atorvastatin-acid / ortho-hydroxy-atorvastatin acid [extracellular space] <=> 2-hydroxy-atorvastatin-acid / ortho-hydroxy-atorvastatin acid [periplasm]. 2-hydroxy-atorvastatin-acid / ortho-hydroxy-atorvastatin acid diffusion extracellular to periplasm, no gene assigned.
- 2-hydroxy-atorvastatin-lactone-glucuronide [extracellular space] <=> 2-hydroxy-atorvastatin-lactone-glucuronide [periplasm]. 2-hydroxy-atorvastatin-lactone-glucuronide diffusion extracellular to periplasm, no gene assigned.
- 2-hydroxy-atorvastatin-lactone-glucuronide [periplasm] + H+ [periplasm] => 2-hydroxy-atorvastatin-lactone-glucuronide [cytosol] + H+ [cytosol]. Glucuronate transport in via proton symport 2-hydroxy-atorvastatin-lactone-glucuronide, periplasmatic, no gene assigned.
- 2-hydroxy-atorvastatin-lactone / ortho-hydroxy-atorvastatin lactone [cytosol] => 2-hydroxy-atorvastatin-lactone / ortho-hydroxy-atorvastatin lactone [periplasm]. beta-glucuronidase reaction product export 2-hydroxy-atorvastatin-lactone / ortho-hydroxy-atorvastatin lactone, periplasmatic, no gene assigned.
- 2-hydroxy-atorvastatin-lactone / ortho-hydroxy-atorvastatin lactone [extracellular space] <=> 2-hydroxy-atorvastatin-lactone / ortho-hydroxy-atorvastatin lactone [periplasm]. 2-hydroxy-atorvastatin-lactone / ortho-hydroxy-atorvastatin lactone diffusion extracellular to periplasm, no gene assigned.
- 2-hydroxy S-ibuprofen-glucuronide [extracellular space] <=> 2-hydroxy S-ibuprofen-glucuronide [periplasm]. 2-hydroxy S-ibuprofen-glucuronide diffusion extracellular to periplasm, no gene assigned.
- 2-hydroxy S-ibuprofen-glucuronide [periplasm] + H+ [periplasm] => 2-hydroxy S-ibuprofen-glucuronide [cytosol] + H+ [cytosol]. Glucuronate transport in via proton symport (in),2-hydroxy S-ibuprofen-glucuronide, periplasmatic, no gene assigned.
- 2-hydroxy-S-ibuprofen [cytosol] => 2-hydroxy-S-ibuprofen [periplasm]. beta-glucuronidase reaction product export,2-hydroxy-S-ibuprofen, periplasmatic, no gene assigned.
- 2-hydroxy-S-ibuprofen [extracellular space] <=> 2-hydroxy-S-ibuprofen [periplasm]. 2-hydroxy-S-ibuprofen diffusion extracellular to periplasm, no gene assigned.
- 2-Hydroxyphenylacetate [extracellular space] <=> 2-Hydroxyphenylacetate [periplasm]. 2-Hydroxyphenylacetate diffusion extracellular to periplasm, no gene assigned.
- 2-Hydroxyphenylacetate [periplasm] + H+ [periplasm] <=> 2-Hydroxyphenylacetate [cytosol] + H+ [cytosol]. 2-Hydroxyphenylacetate transport in via proton symport reversible, periplasmatic, no gene assigned.
- 2-Oxobutanoate [extracellular space] <=> 2-Oxobutanoate [periplasm]. 2-Oxobutanoate diffusion extracellular to periplasm, no gene assigned.
- 2-Oxobutanoate [periplasm] + H+ [periplasm] <=> 2-Oxobutanoate [cytosol] + H+ [cytosol]. 2-Oxobutanoate transport via proton symport, reversible, periplasmatic, no gene assigned.
- 2-Hydroxy Carbamazepine Glucuronide [extracellular space] <=> 2-Hydroxy Carbamazepine Glucuronide [periplasm]. 2-Hydroxy Carbamazepine Glucuronide diffusion extracellular to periplasm, no gene assigned.
- 2-Hydroxy Carbamazepine Glucuronide [periplasm] + H+ [periplasm] => 2-Hydroxy Carbamazepine Glucuronide [cytosol] + H+ [cytosol]. Glucuronate transport in via proton symport 2-Hydroxy Carbamazepine Glucuronide, periplasmatic, no gene assigned.
- 2-Hydroxycarbamazepine [cytosol] => 2-Hydroxycarbamazepine [periplasm]. beta-glucuronidase reaction product export 2-Hydroxycarbamazepine, periplasmatic, no gene assigned.
- 2-Hydroxycarbamazepine [extracellular space] <=> 2-Hydroxycarbamazepine [periplasm]. 2-Hydroxycarbamazepine diffusion extracellular to periplasm, no gene assigned.
- 2-Hydroxymetronidazole Glucuronide [extracellular space] <=> 2-Hydroxymetronidazole Glucuronide [periplasm]. 2-Hydroxymetronidazole Glucuronide diffusion extracellular to periplasm, no gene assigned.
- 2-Hydroxymetronidazole Glucuronide [periplasm] + H+ [periplasm] => 2-Hydroxymetronidazole Glucuronide [cytosol] + H+ [cytosol]. Glucuronate transport in via proton symport 2-Hydroxymetronidazole Glucuronide, periplasmatic, no gene assigned.
- 2-Hydroxymetronidazole [cytosol] => 2-Hydroxymetronidazole [periplasm]. beta-glucuronidase reaction product export 2-Hydroxymetronidazole, periplasmatic, no gene assigned.
- 2-Hydroxymetronidazole [extracellular space] <=> 2-Hydroxymetronidazole [periplasm]. 2-Hydroxymetronidazole diffusion extracellular to periplasm, no gene assigned.
- (3,4-dihydroxyphenyl)acetate [extracellular space] <=> (3,4-dihydroxyphenyl)acetate [periplasm]. (3,4-dihydroxyphenyl)acetate diffusion extracellular to periplasm, no gene assigned.
- (3,4-dihydroxyphenyl)acetate [periplasm] + H+ [periplasm] <=> (3,4-dihydroxyphenyl)acetate [cytosol] + H+ [cytosol]. (3,4-dihydroxyphenyl)acetate transport in via proton symport reversible, periplasmatic, no gene assigned.
- L-dopa [extracellular space] <=> L-dopa [periplasm]. L-dopa diffusion extracellular to periplasm, no gene assigned.
- L-dopa [periplasm] + Dopamine [cytosol] <=> L-dopa [cytosol] + Dopamine [periplasm]. L-Dopa/Dopamine antiport, periplasmatic, no gene assigned.
- Dopamine [extracellular space] <=> Dopamine [periplasm]. Dopamine diffusion extracellular to periplasm, no gene assigned.
- 3-hydroxy S-ibuprofen-glucuronide [extracellular space] <=> 3-hydroxy S-ibuprofen-glucuronide [periplasm]. 3-hydroxy S-ibuprofen-glucuronide diffusion extracellular to periplasm, no gene assigned.
- 3-hydroxy S-ibuprofen-glucuronide [periplasm] + H+ [periplasm] => 3-hydroxy S-ibuprofen-glucuronide [cytosol] + H+ [cytosol]. Glucuronate transport in via proton symport (in),3-hydroxy S-ibuprofen-glucuronide, periplasmatic, no gene assigned.
- 3-hydroxy S-ibuprofen [cytosol] => 3-hydroxy S-ibuprofen [periplasm]. beta-glucuronidase reaction product export,3-hydroxy S-ibuprofen, periplasmatic, no gene assigned.
- 3-hydroxy S-ibuprofen [extracellular space] <=> 3-hydroxy S-ibuprofen [periplasm]. 3-hydroxy S-ibuprofen diffusion extracellular to periplasm, no gene assigned.
- 3-Hydroxyphenylacetate [extracellular space] <=> 3-Hydroxyphenylacetate [periplasm]. 3-Hydroxyphenylacetate diffusion extracellular to periplasm, no gene assigned.
- 3-Hydroxyphenylacetate [periplasm] + H+ [periplasm] <=> 3-Hydroxyphenylacetate [cytosol] + H+ [cytosol]. 3-Hydroxyphenylacetate transport in via proton symport reversible, periplasmatic, no gene assigned.
- 3-methoxy-acetaminophen [cytosol] => 3-methoxy-acetaminophen [periplasm]. beta-glucuronidase reaction product export 3-methoxy-acetaminophen, periplasmatic, no gene assigned.
- 3-methoxy-acetaminophen [extracellular space] <=> 3-methoxy-acetaminophen [periplasm]. 3-methoxy-acetaminophen diffusion extracellular to periplasm, no gene assigned.
- 3-Hydroxy Carbamazepine Glucuronide [extracellular space] <=> 3-Hydroxy Carbamazepine Glucuronide [periplasm]. 3-Hydroxy Carbamazepine Glucuronide diffusion extracellular to periplasm, no gene assigned.
- 3-Hydroxy Carbamazepine Glucuronide [periplasm] + H+ [periplasm] => 3-Hydroxy Carbamazepine Glucuronide [cytosol] + H+ [cytosol]. Glucuronate transport in via proton symport 3-Hydroxy Carbamazepine Glucuronide, periplasmatic, no gene assigned.
- 3-Hydroxycarbamazepine [cytosol] => 3-Hydroxycarbamazepine [periplasm]. beta-glucuronidase reaction product export 3-Hydroxycarbamazepine, periplasmatic, no gene assigned.
- 3-Hydroxycarbamazepine [extracellular space] <=> 3-Hydroxycarbamazepine [periplasm]. 3-Hydroxycarbamazepine diffusion extracellular to periplasm, no gene assigned.
- 3-Hydroxydesloratadine Glucuronide [extracellular space] <=> 3-Hydroxydesloratadine Glucuronide [periplasm]. 3-Hydroxydesloratadine Glucuronide diffusion extracellular to periplasm, no gene assigned.
- 3-Hydroxydesloratadine Glucuronide [periplasm] + H+ [periplasm] => 3-Hydroxydesloratadine Glucuronide [cytosol] + H+ [cytosol]. Glucuronate transport in via proton symport 3-Hydroxydesloratadine Glucuronide, periplasmatic, no gene assigned.
- 3-Hydroxydesloratadine [cytosol] => 3-Hydroxydesloratadine [periplasm]. beta-glucuronidase reaction product export 3-Hydroxydesloratadine, periplasmatic, no gene assigned.
- 3-Hydroxydesloratadine [extracellular space] <=> 3-Hydroxydesloratadine [periplasm]. 3-Hydroxydesloratadine diffusion extracellular to periplasm, no gene assigned.
- 3-Hydroxy N-Desethylamiodarone Glucuronide (3-Hydroxy_MDEA_Glc) (M15) [extracellular space] <=> 3-Hydroxy N-Desethylamiodarone Glucuronide (3-Hydroxy_MDEA_Glc) (M15) [periplasm]. 3-Hydroxy N-Desethylamiodarone Glucuronide (3-Hydroxy_MDEA_Glc) (M15) diffusion extracellular to periplasm, no gene assigned.
- 3-Hydroxy N-Desethylamiodarone Glucuronide (3-Hydroxy_MDEA_Glc) (M15) [periplasm] + H+ [periplasm] => 3-Hydroxy N-Desethylamiodarone Glucuronide (3-Hydroxy_MDEA_Glc) (M15) [cytosol] + H+ [cytosol]. Glucuronate transport in via proton symport 3-Hydroxy N-Desethylamiodarone Glucuronide (3-Hydroxy_MDEA_Glc) (M15), periplasmatic, no gene assigned.
- 3-Hydroxy N-Desethylamiodarone (3-Hydroxy_MDEA) (M8) [cytosol] => 3-Hydroxy N-Desethylamiodarone (3-Hydroxy_MDEA) (M8) [periplasm]. beta-glucuronidase reaction product export 3-Hydroxy N-Desethylamiodarone (3-Hydroxy_MDEA) (M8), periplasmatic, no gene assigned.
- 3-Hydroxy N-Desethylamiodarone (3-Hydroxy_MDEA) (M8) [extracellular space] <=> 3-Hydroxy N-Desethylamiodarone (3-Hydroxy_MDEA) (M8) [periplasm]. 3-Hydroxy N-Desethylamiodarone (3-Hydroxy_MDEA) (M8) diffusion extracellular to periplasm, no gene assigned.
- 3-Hydroxymorphinan O-Glucuronide [extracellular space] <=> 3-Hydroxymorphinan O-Glucuronide [periplasm]. 3-Hydroxymorphinan O-Glucuronide diffusion extracellular to periplasm, no gene assigned.
- 3-Hydroxymorphinan O-Glucuronide [periplasm] + H+ [periplasm] => 3-Hydroxymorphinan O-Glucuronide [cytosol] + H+ [cytosol]. Glucuronate transport in via proton symport 3-Hydroxymorphinan O-Glucuronide, periplasmatic, no gene assigned.
- 3-Hydroxymorphinan [cytosol] => 3-Hydroxymorphinan [periplasm]. beta-glucuronidase reaction product export 3-Hydroxymorphinan, periplasmatic, no gene assigned.
- 3-Hydroxymorphinan [extracellular space] <=> 3-Hydroxymorphinan [periplasm]. 3-Hydroxymorphinan diffusion extracellular to periplasm, no gene assigned.
- 4-Aminobutanoate [extracellular space] <=> 4-Aminobutanoate [periplasm]. 4-Aminobutanoate diffusion extracellular to periplasm, no gene assigned.
- 4-Aminobutanoate [periplasm] + H+ [periplasm] => 4-Aminobutanoate [cytosol] + H+ [cytosol]. 4-aminobutyrate reversible transport in via proton symport, irreversible, periplasmatic, no gene assigned.
- 4-Aminobutanoate [cytosol] + L-glutamate [periplasm] <=> 4-Aminobutanoate [periplasm] + L-glutamate [cytosol]. 4-aminobutyrate/glutamate antiport, periplasmatic, no gene assigned.
- 4-Aminobenzoate [extracellular space] <=> 4-Aminobenzoate [periplasm]. 4-Aminobenzoate diffusion extracellular to periplasm, no gene assigned.
- 4-Aminobenzoate [periplasm] + H+ [periplasm] => 4-Aminobenzoate [cytosol] + H+ [cytosol]. 4-aminobenzoic acid transport via proton symport, periplasmatic, no gene assigned.
- 4-Dehydroxytempol 1-O-Glucuronide [extracellular space] <=> 4-Dehydroxytempol 1-O-Glucuronide [periplasm]. 4-Dehydroxytempol 1-O-Glucuronide diffusion extracellular to periplasm, no gene assigned.
- 4-Dehydroxytempol 1-O-Glucuronide [periplasm] + H+ [periplasm] => 4-Dehydroxytempol 1-O-Glucuronide [cytosol] + H+ [cytosol]. Glucuronate transport in via proton symport 4-Dehydroxytempol 1-O-Glucuronide, periplasmatic, no gene assigned.
- 4-Dehydroxytempol [cytosol] => 4-Dehydroxytempol [periplasm]. beta-glucuronidase reaction product export 4-Dehydroxytempol, periplasmatic, no gene assigned.
- 4-Dehydroxytempol [extracellular space] <=> 4-Dehydroxytempol [periplasm]. 4-Dehydroxytempol diffusion extracellular to periplasm, no gene assigned.
- 4-OH-midazolam-glucuronide [extracellular space] <=> 4-OH-midazolam-glucuronide [periplasm]. 4-OH-midazolam-glucuronide diffusion extracellular to periplasm, no gene assigned.
- 4-OH-midazolam-glucuronide [periplasm] + H+ [periplasm] => 4-OH-midazolam-glucuronide [cytosol] + H+ [cytosol]. Glucuronate transport in via proton symport 4-OH-midazolam-glucuronide, periplasmatic, no gene assigned.
- (4-hydroxyphenyl)acetaldehyde [extracellular space] <=> (4-hydroxyphenyl)acetaldehyde [periplasm]. (4-hydroxyphenyl)acetaldehyde diffusion extracellular to periplasm, no gene assigned.
- (4-hydroxyphenyl)acetaldehyde [periplasm] + H+ [periplasm] <=> (4-hydroxyphenyl)acetaldehyde [cytosol] + H+ [cytosol]. (4-hydroxyphenyl)acetaldehyde transport in via proton symport reversible, periplasmatic, no gene assigned.
- 4-OH-midazolam [cytosol] => 4-OH-midazolam [periplasm]. beta-glucuronidase reaction product export 4-OH-midazolam, periplasmatic, no gene assigned.
- 4-OH-midazolam [extracellular space] <=> 4-OH-midazolam [periplasm]. 4-OH-midazolam diffusion extracellular to periplasm, no gene assigned.
- 4-Hydroxydiclofenac Glucuronide [extracellular space] <=> 4-Hydroxydiclofenac Glucuronide [periplasm]. 4-Hydroxydiclofenac Glucuronide diffusion extracellular to periplasm, no gene assigned.
- 4-Hydroxydiclofenac Glucuronide [periplasm] + H+ [periplasm] => 4-Hydroxydiclofenac Glucuronide [cytosol] + H+ [cytosol]. Glucuronate transport in via proton symport 4-Hydroxydiclofenac Glucuronide, periplasmatic, no gene assigned.
- 4-Hydroxydiclofenac [cytosol] => 4-Hydroxydiclofenac [periplasm]. beta-glucuronidase reaction product export 4-Hydroxydiclofenac, periplasmatic, no gene assigned.
- 4-Hydroxydiclofenac [extracellular space] <=> 4-Hydroxydiclofenac [periplasm]. 4-Hydroxydiclofenac diffusion extracellular to periplasm, no gene assigned.
- 4-Hydroxybenzyl Ketoprofen Glucuronide [extracellular space] <=> 4-Hydroxybenzyl Ketoprofen Glucuronide [periplasm]. 4-Hydroxybenzyl Ketoprofen Glucuronide diffusion extracellular to periplasm, no gene assigned.
- 4-Hydroxybenzyl Ketoprofen Glucuronide [periplasm] + H+ [periplasm] => 4-Hydroxybenzyl Ketoprofen Glucuronide [cytosol] + H+ [cytosol]. Glucuronate transport in via proton symport 4-Hydroxybenzyl Ketoprofen Glucuronide, periplasmatic, no gene assigned.
- 4-Hydroxybenzyl Ketoprofen [cytosol] => 4-Hydroxybenzyl Ketoprofen [periplasm]. beta-glucuronidase reaction product export 4-Hydroxybenzyl Ketoprofen, periplasmatic, no gene assigned.
- 4-Hydroxybenzyl Ketoprofen [extracellular space] <=> 4-Hydroxybenzyl Ketoprofen [periplasm]. 4-Hydroxybenzyl Ketoprofen diffusion extracellular to periplasm, no gene assigned.
- 4-Hydroxy Levamisole Glucuronide [extracellular space] <=> 4-Hydroxy Levamisole Glucuronide [periplasm]. 4-Hydroxy Levamisole Glucuronide diffusion extracellular to periplasm, no gene assigned.
- 4-Hydroxy Levamisole Glucuronide [periplasm] + H+ [periplasm] => 4-Hydroxy Levamisole Glucuronide [cytosol] + H+ [cytosol]. Glucuronate transport in via proton symport 4-Hydroxy Levamisole Glucuronide, periplasmatic, no gene assigned.
- 4-Hydroxy Levamisole (M1) [cytosol] => 4-Hydroxy Levamisole (M1) [periplasm]. beta-glucuronidase reaction product export 4-Hydroxy Levamisole (M1), periplasmatic, no gene assigned.
- 4-Hydroxy Levamisole (M1) [extracellular space] <=> 4-Hydroxy Levamisole (M1) [periplasm]. 4-Hydroxy Levamisole (M1) diffusion extracellular to periplasm, no gene assigned.
- 4-Hydroxymethamphetamine Glucuronide [extracellular space] <=> 4-Hydroxymethamphetamine Glucuronide [periplasm]. 4-Hydroxymethamphetamine Glucuronide diffusion extracellular to periplasm, no gene assigned.
- 4-Hydroxymethamphetamine Glucuronide [periplasm] + H+ [periplasm] => 4-Hydroxymethamphetamine Glucuronide [cytosol] + H+ [cytosol]. Glucuronate transport in via proton symport 4-Hydroxymethamphetamine Glucuronide, periplasmatic, no gene assigned.
- 4-Hydroxymethamphetamine [cytosol] => 4-Hydroxymethamphetamine [periplasm]. beta-glucuronidase reaction product export 4-Hydroxymethamphetamine, periplasmatic, no gene assigned.
- 4-Hydroxymethamphetamine [extracellular space] <=> 4-Hydroxymethamphetamine [periplasm]. 4-Hydroxymethamphetamine diffusion extracellular to periplasm, no gene assigned.
- 4-Hydroxypropranolol Glucuronide [extracellular space] <=> 4-Hydroxypropranolol Glucuronide [periplasm]. 4-Hydroxypropranolol Glucuronide diffusion extracellular to periplasm, no gene assigned.
- 4-Hydroxypropranolol Glucuronide [periplasm] + H+ [periplasm] => 4-Hydroxypropranolol Glucuronide [cytosol] + H+ [cytosol]. Glucuronate transport in via proton symport 4-Hydroxypropranolol Glucuronide, periplasmatic, no gene assigned.
- 4-Hydroxypropanolol [cytosol] => 4-Hydroxypropanolol [periplasm]. beta-glucuronidase reaction product export 4-Hydroxypropanolol, periplasmatic, no gene assigned.
- 4-Hydroxypropanolol [extracellular space] <=> 4-Hydroxypropanolol [periplasm]. 4-Hydroxypropanolol diffusion extracellular to periplasm, no gene assigned.
- 4-Hydroxy Triazolam Glucuronide [extracellular space] <=> 4-Hydroxy Triazolam Glucuronide [periplasm]. 4-Hydroxy Triazolam Glucuronide diffusion extracellular to periplasm, no gene assigned.
- 4-Hydroxy Triazolam Glucuronide [periplasm] + H+ [periplasm] => 4-Hydroxy Triazolam Glucuronide [cytosol] + H+ [cytosol]. Glucuronate transport in via proton symport 4-Hydroxy Triazolam Glucuronide, periplasmatic, no gene assigned.
- 4-Hydroxytriazolam [cytosol] => 4-Hydroxytriazolam [periplasm]. beta-glucuronidase reaction product export 4-Hydroxytriazolam, periplasmatic, no gene assigned.
- 4-Hydroxytriazolam [extracellular space] <=> 4-Hydroxytriazolam [periplasm]. 4-Hydroxytriazolam diffusion extracellular to periplasm, no gene assigned.
- 4-Hydroxyvoriconazole Glucuronide [extracellular space] <=> 4-Hydroxyvoriconazole Glucuronide [periplasm]. 4-Hydroxyvoriconazole Glucuronide diffusion extracellular to periplasm, no gene assigned.
- 4-Hydroxyvoriconazole Glucuronide [periplasm] + H+ [periplasm] => 4-Hydroxyvoriconazole Glucuronide [cytosol] + H+ [cytosol]. Glucuronate transport in via proton symport 4-Hydroxyvoriconazole Glucuronide, periplasmatic, no gene assigned.
- 4-Hydroxyvoriconazole [cytosol] => 4-Hydroxyvoriconazole [periplasm]. beta-glucuronidase reaction product export 4-Hydroxyvoriconazole, periplasmatic, no gene assigned.
- 4-Hydroxyvoriconazole [extracellular space] <=> 4-Hydroxyvoriconazole [periplasm]. 4-Hydroxyvoriconazole diffusion extracellular to periplasm, no gene assigned.
- 5-Aminosalicylic Acid (Mesalamine) [extracellular space] <=> 5-Aminosalicylic Acid (Mesalamine) [periplasm]. 5-aminosalicylic acid (Mesalamine) diffusion extracellular to periplasm, no gene assigned.
- 5-Aminosalicylic Acid (Mesalamine) [periplasm] <=> 5-Aminosalicylic Acid (Mesalamine) [cytosol]. 5-aminosalicylic acid permease, periplasmatic, no gene assigned.
- 5-Fluorouracil [extracellular space] <=> 5-Fluorouracil [periplasm]. 5-Fluorouracil diffusion extracellular to periplasm, no gene assigned.
- 5-Fluorouracil [periplasm] <=> 5-Fluorouracil [cytosol]. 5-Fluorouracil transport via Faciliated Diffusion, periplasmatic, no gene assigned.
- 5-Methyltetrahydrofolate [extracellular space] <=> 5-Methyltetrahydrofolate [periplasm]. 5-Methyltetrahydrofolate diffusion extracellular to periplasm, no gene assigned.
- 5-hydroxy-fluvastatin-glucuronide [extracellular space] <=> 5-hydroxy-fluvastatin-glucuronide [periplasm]. 5-hydroxy-fluvastatin-glucuronide diffusion extracellular to periplasm, no gene assigned.
- 5-hydroxy-fluvastatin-glucuronide [periplasm] + H+ [periplasm] => 5-hydroxy-fluvastatin-glucuronide [cytosol] + H+ [cytosol]. Glucuronate transport in via proton symport 5-hydroxy-fluvastatin-glucuronide, periplasmatic, no gene assigned.
- 5-hydroxy-fluvastatin [cytosol] => 5-hydroxy-fluvastatin [periplasm]. beta-glucuronidase reaction product export 5-hydroxy-fluvastatin, periplasmatic, no gene assigned.
- 5-hydroxy-fluvastatin [extracellular space] <=> 5-hydroxy-fluvastatin [periplasm]. 5-hydroxy-fluvastatin diffusion extracellular to periplasm, no gene assigned.
- 5-Hydroxy-Sulfapyridine-O-Glucuronide [extracellular space] <=> 5-Hydroxy-Sulfapyridine-O-Glucuronide [periplasm]. 5-Hydroxy-Sulfapyridine-O-Glucuronide diffusion extracellular to periplasm, no gene assigned.
- 5-Hydroxy-Sulfapyridine-O-Glucuronide [periplasm] + H+ [periplasm] => 5-Hydroxy-Sulfapyridine-O-Glucuronide [cytosol] + H+ [cytosol]. Glucuronate transport in via proton symport 5-Hydroxy-Sulfapyridine-O-Glucuronide, periplasmatic, no gene assigned.
- 5-Hydroxy-Sulfapyridine [cytosol] => 5-Hydroxy-Sulfapyridine [periplasm]. beta-glucuronidase reaction product export 5-Hydroxy-Sulfapyridine, periplasmatic, no gene assigned.
- 5-Hydroxy-Sulfapyridine [extracellular space] <=> 5-Hydroxy-Sulfapyridine [periplasm]. 5-Hydroxy-Sulfapyridine diffusion extracellular to periplasm, no gene assigned.
- 6-beta-OH-gliclazide-glucuronide [extracellular space] <=> 6-beta-OH-gliclazide-glucuronide [periplasm]. 6-beta-OH-gliclazide-glucuronide diffusion extracellular to periplasm, no gene assigned.
- 6-beta-OH-gliclazide-glucuronide [periplasm] + H+ [periplasm] => 6-beta-OH-gliclazide-glucuronide [cytosol] + H+ [cytosol]. Glucuronate transport in via proton symport 6-beta-OH-gliclazide-glucuronide, periplasmatic, no gene assigned.
- 6-beta-OH-gliclazide [cytosol] => 6-beta-OH-gliclazide [periplasm]. beta-glucuronidase reaction product export 6-beta-OH-gliclazide, periplasmatic, no gene assigned.
- 6-beta-OH-gliclazide [extracellular space] <=> 6-beta-OH-gliclazide [periplasm]. 6-beta-OH-gliclazide diffusion extracellular to periplasm, no gene assigned.
- 6-hydroxy-fluvastatin-glucuronide [extracellular space] <=> 6-hydroxy-fluvastatin-glucuronide [periplasm]. 6-hydroxy-fluvastatin-glucuronide diffusion extracellular to periplasm, no gene assigned.
- 6-hydroxy-fluvastatin-glucuronide [periplasm] + H+ [periplasm] => 6-hydroxy-fluvastatin-glucuronide [cytosol] + H+ [cytosol]. Glucuronate transport in via proton symport 6-hydroxy-fluvastatin-glucuronide, periplasmatic, no gene assigned.
- 6-hydroxy-fluvastatin [cytosol] => 6-hydroxy-fluvastatin [periplasm]. beta-glucuronidase reaction product export 6-hydroxy-fluvastatin, periplasmatic, no gene assigned.
- 6-hydroxy-fluvastatin [extracellular space] <=> 6-hydroxy-fluvastatin [periplasm]. 6-hydroxy-fluvastatin diffusion extracellular to periplasm, no gene assigned.
- 7-Aminoclonazepam [extracellular space] <=> 7-Aminoclonazepam [periplasm]. 7-Aminoclonazepam diffusion extracellular to periplasm, no gene assigned.
- 7-beta-OH-gliclazide-glucuronide [extracellular space] <=> 7-beta-OH-gliclazide-glucuronide [periplasm]. 7-beta-OH-gliclazide-glucuronide diffusion extracellular to periplasm, no gene assigned.
- 7-beta-OH-gliclazide-glucuronide [periplasm] + H+ [periplasm] => 7-beta-OH-gliclazide-glucuronide [cytosol] + H+ [cytosol]. Glucuronate transport in via proton symport (in),7-beta-OH-gliclazide-glucuronide, periplasmatic, no gene assigned.
- 7-beta-OH-gliclazide [cytosol] => 7-beta-OH-gliclazide [periplasm]. beta-glucuronidase reaction product export,7-beta-OH-gliclazide, periplasmatic, no gene assigned.
- 7-beta-OH-gliclazide [extracellular space] <=> 7-beta-OH-gliclazide [periplasm]. 7-beta-OH-gliclazide diffusion extracellular to periplasm, no gene assigned.
- 7-Dehydrochenodeoxycholate [extracellular space] <=> 7-Dehydrochenodeoxycholate [periplasm]. 7-Dehydrochenodeoxycholate diffusion extracellular to periplasm, no gene assigned.
- 3alpha,12alpha-Dihydroxy-7-oxo-5beta-cholanate [extracellular space] <=> 3alpha,12alpha-Dihydroxy-7-oxo-5beta-cholanate [periplasm]. 3alpha,12alpha-Dihydroxy-7-oxo-5beta-cholanate diffusion extracellular to periplasm, no gene assigned.
- 3alpha,12alpha-Dihydroxy-7-oxo-5beta-cholanate [periplasm] + H+ [periplasm] <=> 3alpha,12alpha-Dihydroxy-7-oxo-5beta-cholanate [cytosol] + H+ [cytosol]. Bile acid transport, 7-Dehydrocholate, periplasmatic, no gene assigned.
- 7-hydroxy-Efavirenz Glucuronide [extracellular space] <=> 7-hydroxy-Efavirenz Glucuronide [periplasm]. 7-hydroxy-Efavirenz Glucuronide diffusion extracellular to periplasm, no gene assigned.
- 7-hydroxy-Efavirenz Glucuronide [periplasm] + H+ [periplasm] => 7-hydroxy-Efavirenz Glucuronide [cytosol] + H+ [cytosol]. Glucuronate transport in via proton symport 7-hydroxy-Efavirenz Glucuronide, periplasmatic, no gene assigned.
- 7-hydroxy-Efavirenz [cytosol] => 7-hydroxy-Efavirenz [periplasm]. beta-glucuronidase reaction product export 7-hydroxy-Efavirenz, periplasmatic, no gene assigned.
- 7-hydroxy-Efavirenz [extracellular space] <=> 7-hydroxy-Efavirenz [periplasm]. 7-hydroxy-Efavirenz diffusion extracellular to periplasm, no gene assigned.
- 8,14-Dihydroxyefavirenz Glucuronide [extracellular space] <=> 8,14-Dihydroxyefavirenz Glucuronide [periplasm]. 8,14-Dihydroxyefavirenz Glucuronide diffusion extracellular to periplasm, no gene assigned.
- 8,14-Dihydroxyefavirenz Glucuronide [periplasm] + H+ [periplasm] => 8,14-Dihydroxyefavirenz Glucuronide [cytosol] + H+ [cytosol]. Glucuronate transport in via proton symport 8 14-Dihydroxyefavirenz Glucuronide, periplasmatic, no gene assigned.
- 8,14-Dihydroxyefavirenz [cytosol] => 8,14-Dihydroxyefavirenz [periplasm]. beta-glucuronidase reaction product export 8 14-Dihydroxyefavirenz, periplasmatic, no gene assigned.
- 8,14-Dihydroxyefavirenz [extracellular space] <=> 8,14-Dihydroxyefavirenz [periplasm]. 8,14-Dihydroxyefavirenz diffusion extracellular to periplasm, no gene assigned.
- 8-hydroxy-Efavirenz Glucuronide [extracellular space] <=> 8-hydroxy-Efavirenz Glucuronide [periplasm]. 8-hydroxy-Efavirenz Glucuronide diffusion extracellular to periplasm, no gene assigned.
- 8-hydroxy-Efavirenz Glucuronide [periplasm] + H+ [periplasm] => 8-hydroxy-Efavirenz Glucuronide [cytosol] + H+ [cytosol]. Glucuronate transport in via proton symport 8-hydroxy-Efavirenz Glucuronide, periplasmatic, no gene assigned.
- 8-hydroxy-Efavirenz [cytosol] => 8-hydroxy-Efavirenz [periplasm]. beta-glucuronidase reaction product export 8-hydroxy-Efavirenz, periplasmatic, no gene assigned.
- 8-hydroxy-Efavirenz [extracellular space] <=> 8-hydroxy-Efavirenz [periplasm]. 8-hydroxy-Efavirenz diffusion extracellular to periplasm, no gene assigned.
- N-Acetyl-5-Aminosalicylic Acid [cytosol] <=> N-Acetyl-5-Aminosalicylic Acid [periplasm]. N-Acetyl-5-Aminosalicylic Acid permease, periplasmatic, no gene assigned.
- N-Acetyl-5-Aminosalicylic Acid [extracellular space] <=> N-Acetyl-5-Aminosalicylic Acid [periplasm]. N-Acetyl-5-Aminosalicylic Acid diffusion extracellular to periplasm, no gene assigned.
- Acetaldehyde [extracellular space] <=> Acetaldehyde [periplasm]. acetaldehyde diffusion extracellular to periplasm, no gene assigned.
- Acetaldehyde [periplasm] <=> Acetaldehyde [cytosol]. Acetaldehyde Reversible Transport, periplasmatic, no gene assigned.
- N-acetyl-D-glucosamine [extracellular space] <=> N-acetyl-D-glucosamine [periplasm]. N-acetyl-D-glucosamine diffusion extracellular to periplasm, no gene assigned.
- N-acetyl-D-glucosamine [periplasm] + Phosphoenolpyruvate [cytosol] => N-acetyl-D-glucosamine 6-phosphate(2-) [cytosol] + Pyruvate [cytosol]. N-Acetyl-D-glucosamine transport via PEP:Pyr PTS, periplasmatic, no gene assigned.
- N-Acetylisoniazid [cytosol] <=> N-Acetylisoniazid [periplasm]. N-Acetylisoniazid permease, periplasmatic, no gene assigned.
- N-Acetylisoniazid [extracellular space] <=> N-Acetylisoniazid [periplasm]. N-Acetylisoniazid diffusion extracellular to periplasm, no gene assigned.
- Acetaminophen glucuronide [extracellular space] <=> Acetaminophen glucuronide [periplasm]. Acetaminophen glucuronide diffusion extracellular to periplasm, no gene assigned.
- Acetaminophen glucuronide [periplasm] + H+ [periplasm] => Acetaminophen glucuronide [cytosol] + H+ [cytosol]. Glucuronate transport in via proton symport Acetaminophen glucuronide, periplasmatic, no gene assigned.
- Acetaminophen Glucuronide [extracellular space] <=> Acetaminophen Glucuronide [periplasm]. Acetaminophen Glucuronide diffusion extracellular to periplasm, no gene assigned.
- Acetaminophen Glucuronide [periplasm] + H+ [periplasm] => Acetaminophen Glucuronide [cytosol] + H+ [cytosol]. Glucuronate transport in via proton symport Acetaminophen Glucuronide, periplasmatic, no gene assigned.
- acetaminophen/ paracetamol [cytosol] => acetaminophen/ paracetamol [periplasm]. beta-glucuronidase reaction product export Acetaminophen, periplasmatic, no gene assigned.
- acetaminophen/ paracetamol [extracellular space] <=> acetaminophen/ paracetamol [periplasm]. acetaminophen/ paracetamol diffusion extracellular to periplasm, no gene assigned.
- Acetyl 4-Aminobenzoylglycine Glucuronide [extracellular space] <=> Acetyl 4-Aminobenzoylglycine Glucuronide [periplasm]. Acetyl 4-Aminobenzoylglycine Glucuronide diffusion extracellular to periplasm, no gene assigned.
- Acetyl 4-Aminobenzoylglycine Glucuronide [periplasm] + H+ [periplasm] => Acetyl 4-Aminobenzoylglycine Glucuronide [cytosol] + H+ [cytosol]. Glucuronate transport in via proton symport Acetyl 4-Aminobenzoylglycine Glucuronide, periplasmatic, no gene assigned.
- Acetyl 4-Aminobenzoylglycine [cytosol] => Acetyl 4-Aminobenzoylglycine [periplasm]. beta-glucuronidase reaction product export Acetyl 4-Aminobenzoylglycine, periplasmatic, no gene assigned.
- Acetyl 4-Aminobenzoylglycine [extracellular space] <=> Acetyl 4-Aminobenzoylglycine [periplasm]. Acetyl 4-Aminobenzoylglycine diffusion extracellular to periplasm, no gene assigned.
- Acetate [extracellular space] <=> Acetate [periplasm]. acetate diffusion extracellular to periplasm, no gene assigned.
- Acetate [periplasm] <=> Acetate [cytosol]. acetate transporter, periplasmatic, no gene assigned.
- Adenosine [extracellular space] <=> Adenosine [periplasm]. Adenosine diffusion extracellular to periplasm, no gene assigned.
- Adenosine [periplasm] + H+ [periplasm] <=> Adenosine [cytosol] + H+ [cytosol]. Adenosine Transport Cnt3, periplasmatic, no gene assigned.
- Adenosylcobalamin [extracellular space] <=> Adenosylcobalamin [periplasm]. Adenosylcobalamin diffusion extracellular to periplasm, no gene assigned.
- Adenosylcobalamin [periplasm] + ATP [cytosol] + H2O [cytosol] => Adenosylcobalamin [cytosol] + ADP [cytosol] + H+ [cytosol] + phosphate [cytosol]. Adenosylcobalamin transport via ABC system, periplasmatic, no gene assigned.